Pathway: Biosynthesis of secondary metabolites - Rhizophagus irregularis
KEGG pathway rie01110
Organism: Rhizophagus irregularis (Eukaryotes > Fungi > Fungi incertae sedis > Mucoromycota)
The steps and any description are KEGG's general ones. This genome's genes are matched to them by orthology.
Class: Pathway map

## Tryptophan biosynthesis, chorismate => tryptophan (module M00023, complete in this genome)
1. Chorismate <=> Anthranilate. Chorismate + Ammonia <=> Anthranilate + Pyruvate + H2O (R00985, EC 4.1.3.27). Catalysed by anthranilate synthase / indole-3-glycerol phosphate synthase / phosphoribosylanthranilate isomerase: OCT59_019951. Alternatively: Chorismate + L-Glutamine <=> Anthranilate + Pyruvate + L-Glutamate (R00986, EC 4.1.3.27). Catalysed by anthranilate synthase / indole-3-glycerol phosphate synthase / phosphoribosylanthranilate isomerase: OCT59_019951.
2. Anthranilate <=> N-(5-Phospho-D-ribosyl)anthranilate. Reaction R01073. No gene is listed for this step.
3. N-(5-Phospho-D-ribosyl)anthranilate <=> 1-(2-Carboxyphenylamino)-1-deoxy-D-ribulose 5-phosphate (R03509, EC 5.3.1.24). Catalysed by anthranilate synthase / indole-3-glycerol phosphate synthase / phosphoribosylanthranilate isomerase: OCT59_019951.
4. 1-(2-Carboxyphenylamino)-1-deoxy-D-ribulose 5-phosphate <=> Indoleglycerol phosphate. 1-(2-Carboxyphenylamino)-1-deoxy-D-ribulose 5-phosphate <=> Indoleglycerol phosphate + CO2 + H2O (R03508, EC 4.1.1.48). Catalysed by anthranilate synthase / indole-3-glycerol phosphate synthase / phosphoribosylanthranilate isomerase: OCT59_019951.
5. Indoleglycerol phosphate <=> L-Tryptophan. L-Serine + Indoleglycerol phosphate <=> L-Tryptophan + D-Glyceraldehyde 3-phosphate + H2O (R02722, EC 4.2.1.20). Catalysed by tryptophan synthase: OCT59_005384.

## Glyoxylate cycle (module M00012, complete in this genome)
1. Acetyl-CoA + Oxaloacetate <=> Citrate. Citrate + CoA <=> Acetyl-CoA + H2O + Oxaloacetate (R00351, EC 2.3.3.1). Catalysed by citrate synthase: OCT59_008807.
2. Citrate <=> cis-Aconitate. Citrate <=> cis-Aconitate + H2O (R01325, EC 4.2.1.3). Catalysed by aconitate hydratase: OCT59_001933.
3. cis-Aconitate <=> Isocitrate. Isocitrate <=> cis-Aconitate + H2O (R01900, EC 4.2.1.3). Catalysed by aconitate hydratase: OCT59_001933.
4. Isocitrate <=> Glyoxylate. Isocitrate <=> Succinate + Glyoxylate (R00479, EC 4.1.3.1). Catalysed by isocitrate/methylisocitrate lyase: OCT59_018795.
5. Acetyl-CoA + Glyoxylate => (S)-Malate. Reaction R00472 or R00473 then R10612. No gene is listed for this step.
6. (S)-Malate <=> Oxaloacetate. (S)-Malate + NAD+ <=> Oxaloacetate + NADH + H+ (R00342, EC 1.1.1.37). Catalysed by malate dehydrogenase: OCT59_014593, OCT59_024871.

## C10-C20 isoprenoid biosynthesis, non-plant eukaryotes (module M00367, complete in this genome)
1. Dimethylallyl diphosphate + Isopentenyl diphosphate <=> Geranyl diphosphate. Dimethylallyl diphosphate + Isopentenyl diphosphate <=> Diphosphate + Geranyl diphosphate (R01658, EC 2.5.1.1). Catalysed by geranylgeranyl diphosphate synthase, type III: OCT59_005579.
2. Geranyl diphosphate + Isopentenyl diphosphate <=> trans,trans-Farnesyl diphosphate. Geranyl diphosphate + Isopentenyl diphosphate <=> Diphosphate + trans,trans-Farnesyl diphosphate (R02003, EC 2.5.1.10). Catalysed by geranylgeranyl diphosphate synthase, type III: OCT59_005579.
3. trans,trans-Farnesyl diphosphate + Isopentenyl diphosphate <=> Geranylgeranyl diphosphate. trans,trans-Farnesyl diphosphate + Isopentenyl diphosphate <=> Diphosphate + Geranylgeranyl diphosphate (R02061, EC 2.5.1.29). Catalysed by geranylgeranyl diphosphate synthase, type III: OCT59_005579.

## Further reactions
  5-Dehydroavenasterol <=> Isofucosterol (R07487, EC 1.3.1.21). Catalysed by 7-dehydrocholesterol reductase: OCT59_010221.
  5-Dehydroepisterol <=> 24-Methylenecholesterol (R07492, EC 1.3.1.21). Catalysed by 7-dehydrocholesterol reductase: OCT59_010221.
  (S)-2,3-Epoxysqualene <=> Lanosterol (R03199, EC 5.4.99.7). Catalysed by lanosterol synthase: OCT59_020044.
  OPC8-CoA <=> trans-2-Enoyl-OPC8-CoA. OPC8-CoA + FAD <=> trans-2-Enoyl-OPC8-CoA + FADH2 (R07888, EC 1.3.3.6). Catalysed by acyl-CoA oxidase: OCT59_020469.
  3-Oxo-OPC8-CoA <=> OPC6-CoA. OPC6-CoA + Acetyl-CoA <=> CoA + 3-Oxo-OPC8-CoA (R07891, EC 2.3.1.16). Catalysed by acetyl-CoA acyltransferase 1: OCT59_014632.
  OPC6-CoA <=> trans-2-Enoyl-OPC6-CoA. OPC6-CoA + FAD <=> trans-2-Enoyl-OPC6-CoA + FADH2 (R07892, EC 1.3.3.6). Catalysed by acyl-CoA oxidase: OCT59_020469.
  3-Oxo-OPC6-CoA <=> OPC4-CoA. OPC4-CoA + Acetyl-CoA <=> CoA + 3-Oxo-OPC6-CoA (R07895, EC 2.3.1.16). Catalysed by acetyl-CoA acyltransferase 1: OCT59_014632.
  OPC4-CoA <=> trans-2-Enoyl-OPC4-CoA. OPC4-CoA + FAD <=> trans-2-Enoyl-OPC4-CoA + FADH2 (R07896, EC 1.3.3.6). Catalysed by acyl-CoA oxidase: OCT59_020469.
  3-Oxo-OPC4-CoA <=> (+)-7-Isojasmonic acid CoA. (+)-7-Isojasmonic acid CoA + Acetyl-CoA <=> CoA + 3-Oxo-OPC4-CoA (R07899, EC 2.3.1.16). Catalysed by acetyl-CoA acyltransferase 1: OCT59_014632.
  4-Coumarate <=> p-Coumaroyl-CoA. ATP + 4-Coumarate + CoA <=> AMP + Diphosphate + p-Coumaroyl-CoA (R01616, EC 6.2.1.12). Catalysed by 4-coumarate--CoA ligase: OCT59_018085.
  p-Coumaroyl-CoA <=> 4-Coumaroylshikimate. p-Coumaroyl-CoA + Shikimate <=> CoA + 4-Coumaroylshikimate (R02416, EC 2.3.1.133). Catalysed by shikimate O-hydroxycinnamoyltransferase: OCT59_025216.
  5-O-Caffeoylshikimic acid <=> Caffeoyl-CoA. 5-O-Caffeoylshikimic acid + CoA <=> Caffeoyl-CoA + Shikimate (R07433, EC 2.3.1.133). Catalysed by shikimate O-hydroxycinnamoyltransferase: OCT59_025216.
  Acetyl-CoA <=> Acetoacetyl-CoA. 2 Acetyl-CoA <=> CoA + Acetoacetyl-CoA (R00238, EC 2.3.1.16). Catalysed by acetyl-CoA acyltransferase 2: OCT59_026413; acetyl-CoA acyltransferase 1: OCT59_014632.
  3-Methyl-2-oxobutanoic acid <=> L-Valine. L-Valine + 2-Oxoglutarate <=> 3-Methyl-2-oxobutanoic acid + L-Glutamate (R01214, EC 2.6.1.42). Catalysed by branched-chain amino acid aminotransferase: OCT59_029754.
  (S)-3-Methyl-2-oxopentanoic acid <=> L-Isoleucine. L-Isoleucine + 2-Oxoglutarate <=> (S)-3-Methyl-2-oxopentanoic acid + L-Glutamate (R02199, EC 2.6.1.42). Catalysed by branched-chain amino acid aminotransferase: OCT59_029754.
  D-Glycerate <=> 3-Phospho-D-glycerate. ATP + D-Glycerate <=> ADP + 3-Phospho-D-glycerate (R01514, EC 2.7.1.31). Catalysed by D-glycerate 3-kinase: OCT59_005667.
  Riboflavin <=> FMN. ATP + Riboflavin <=> ADP + FMN (R00549, EC 2.7.1.26). Catalysed by riboflavin kinase: OCT59_023094.
  Glycine <=> 5-Aminolevulinate. Succinyl-CoA + Glycine <=> 5-Aminolevulinate + CoA + CO2 (R00830, EC 2.3.1.37). Catalysed by 5-aminolevulinate synthase: OCT59_018458.
  (R)-5-Phosphomevalonate <=> (R)-5-Diphosphomevalonate. ATP + (R)-5-Phosphomevalonate <=> ADP + (R)-5-Diphosphomevalonate (R03245, EC 2.7.4.2). Catalysed by phosphomevalonate kinase: OCT59_024843.
  Amylose <=> Starch (R02110, EC 2.4.1.18). Catalysed by 1,4-alpha-glucan branching enzyme: OCT59_012234.
  L-Aspartate <=> beta-Alanine. L-Aspartate <=> beta-Alanine + CO2 (R00489, EC 4.1.1.15). Catalysed by glutamate decarboxylase: OCT59_007985.
  O-Phospho-L-homoserine <=> L-Threonine. O-Phospho-L-homoserine + H2O <=> L-Threonine + Orthophosphate (R01466, EC 4.2.3.1). Catalysed by threonine synthase: OCT59_022738.
  Chorismate <=> Prephenate (R01715, EC 5.4.99.5). Catalysed by chorismate mutase: OCT59_000050.
  Phenylpyruvate <=> L-Phenylalanine. L-Phenylalanine + 2-Oxoglutarate <=> Phenylpyruvate + L-Glutamate (R00694, EC 2.6.1.1, 2.6.1.5). Catalysed by tyrosine aminotransferase: OCT59_005121; aspartate aminotransferase, cytoplasmic: OCT59_022430; aspartate aminotransferase, mitochondrial: OCT59_022423.
  3-Methyl-2-oxobutanoic acid + Acetyl-CoA <=> alpha-Isopropylmalate. alpha-Isopropylmalate + CoA <=> Acetyl-CoA + 3-Methyl-2-oxobutanoic acid + H2O (R01213, EC 2.3.3.13). Catalysed by 2-isopropylmalate synthase: OCT59_014551.
  Acetyl-CoA <=> Malonyl-CoA. ATP + Acetyl-CoA + HCO3- <=> ADP + Orthophosphate + Malonyl-CoA (R00742, EC 6.4.1.2). Catalysed by acetyl-CoA carboxylase / biotin carboxylase 1: OCT59_029816.
  Propanoyl-CoA + Acetyl-CoA <=> 2-Methylacetoacetyl-CoA. Propanoyl-CoA + Acetyl-CoA <=> CoA + 2-Methylacetoacetyl-CoA (R00927, EC 2.3.1.16). Catalysed by acetyl-CoA acyltransferase 2: OCT59_026413; acetyl-CoA acyltransferase 1: OCT59_014632.
  trans-Cinnamate <=> Cinnamoyl-CoA. ATP + trans-Cinnamate + CoA <=> AMP + Diphosphate + Cinnamoyl-CoA (R02255, EC 6.2.1.12). Catalysed by 4-coumarate--CoA ligase: OCT59_018085.
  p-Coumaroyl-CoA <=> p-Coumaroyl quinic acid. p-Coumaroyl-CoA + Quinate <=> CoA + p-Coumaroyl quinic acid (R07432, EC 2.3.1.133). Catalysed by shikimate O-hydroxycinnamoyltransferase: OCT59_025216.
  Caffeoyl-CoA <=> Chlorogenate. Caffeoyl-CoA + Quinate <=> CoA + Chlorogenate (R01945, EC 2.3.1.133). Catalysed by shikimate O-hydroxycinnamoyltransferase: OCT59_025216.
  L-Aspartate <=> Oxaloacetate. L-Aspartate + 2-Oxoglutarate <=> Oxaloacetate + L-Glutamate (R00355, EC 2.6.1.1). Catalysed by aspartate aminotransferase, cytoplasmic: OCT59_022430; aspartate aminotransferase, mitochondrial: OCT59_022423.
  Oxaloacetate <=> Phosphoenolpyruvate. ATP + Oxaloacetate <=> ADP + Phosphoenolpyruvate + CO2 (R00341, EC 4.1.1.49). Catalysed by phosphoenolpyruvate carboxykinase (ATP): OCT59_010805.
  Pyruvate <=> Acetyl-CoA. Pyruvate + CoA + NAD+ <=> Acetyl-CoA + CO2 + NADH + H+ (R00209, EC 1.2.1.104). Catalysed by pyruvate dehydrogenase E2 component (dihydrolipoyllysine-residue acetyltransferase): OCT59_013908.
  Caffeate <=> Caffeoyl-CoA. ATP + Caffeate + CoA <=> AMP + Diphosphate + Caffeoyl-CoA (R01943, EC 6.2.1.12). Catalysed by 4-coumarate--CoA ligase: OCT59_018085.
  Ferulate <=> Feruloyl-CoA. ATP + Ferulate + CoA <=> AMP + Diphosphate + Feruloyl-CoA (R02194, EC 6.2.1.12). Catalysed by 4-coumarate--CoA ligase: OCT59_018085.
  Sinapate <=> Sinapoyl-CoA. ATP + Sinapate + CoA <=> AMP + Diphosphate + Sinapoyl-CoA (R02221, EC 6.2.1.12). Catalysed by 4-coumarate--CoA ligase: OCT59_018085.
  5-Hydroxyferulic acid <=> 5-Hydroxyferuloyl-CoA. 5-Hydroxyferulic acid + CoA + ATP <=> 5-Hydroxyferuloyl-CoA + AMP + Diphosphate (R06583, EC 6.2.1.12). Catalysed by 4-coumarate--CoA ligase: OCT59_018085.
  L-Tyrosine <=> 3-(4-Hydroxyphenyl)pyruvate. L-Tyrosine + 2-Oxoglutarate <=> 3-(4-Hydroxyphenyl)pyruvate + L-Glutamate (R00734, EC 2.6.1.1, 2.6.1.5). Catalysed by tyrosine aminotransferase: OCT59_005121; aspartate aminotransferase, cytoplasmic: OCT59_022430; aspartate aminotransferase, mitochondrial: OCT59_022423.
  L-Glutamate <=> 2-Oxoglutarate. 2 L-Glutamate + NAD+ <=> L-Glutamine + 2-Oxoglutarate + NADH + H+ (R00093, EC 1.4.1.14). Catalysed by glutamate synthase (NADH): OCT59_005483.
  2-Oxoglutarate <=> Succinyl-CoA. 2-Oxoglutarate + CoA + NAD+ <=> Succinyl-CoA + CO2 + NADH + H+ (R08549, EC 1.2.1.105). Catalysed by 2-oxoglutarate dehydrogenase E1 component: OCT59_030095; 2-oxoglutarate dehydrogenase E2 component (dihydrolipoamide succinyltransferase): OCT59_017460.
  L-Glutamate <=> N-Acetyl-L-glutamate. Acetyl-CoA + L-Glutamate <=> CoA + N-Acetyl-L-glutamate (R00259, EC 2.3.1.1). Catalysed by amino-acid N-acetyltransferase: OCT59_023183.
  L-Serine <=> Pyruvate. L-Serine <=> Pyruvate + Ammonia (R00220, EC 4.3.1.19). Catalysed by threonine dehydratase: OCT59_007356.
  L-Serine <=> L-Cysteine. L-Serine + Hydrogen sulfide <=> L-Cysteine + H2O (R00891, EC 4.2.1.22). Catalysed by cystathionine beta-synthase: OCT59_010919.
  L-Serine <=> L-Cystathionine. L-Serine + L-Homocysteine <=> L-Cystathionine + H2O (R01290, EC 4.2.1.22). Catalysed by cystathionine beta-synthase: OCT59_010919.
  L-Homocysteine <=> L-Methionine. 5-Methyltetrahydrofolate + L-Homocysteine <=> Tetrahydrofolate + L-Methionine (R00946, EC 2.1.1.13). Catalysed by 5-methyltetrahydrofolate--homocysteine methyltransferase: OCT59_018200.
  2-Oxo-5-methylthiopentanoic acid <=> Homomethionine. 2-Oxo-5-methylthiopentanoic acid + L-Amino acid <=> Homomethionine + 2-Oxo acid (R08622, EC 2.6.1.-). Catalysed by branched-chain amino acid aminotransferase: OCT59_029754.
  ATP + Glycerone <=> ADP + Glycerone phosphate (R01011, EC 2.7.1.29). Catalysed by triose/dihydroxyacetone kinase / FAD-AMP lyase (cyclizing): OCT59_021647.
  ADP <=> ATP. ATP + H2O <=> ADP + Orthophosphate (R00086, EC 3.6.1.5). Catalysed by Golgi apyrase: OCT59_016705.
  Links Triacylglycerol and 1,2-Diacyl-sn-glycerol. Triacylglycerol + H2O <=> 1,2-Diacyl-sn-glycerol + Fatty acid (R02250, EC 3.1.1.3). Catalysed by lipase ATG15: OCT59_024549.
  Phosphatidylethanolamine <=> Phosphatidate. Phosphatidylethanolamine + H2O <=> Ethanolamine + Phosphatidate (R02051, EC 3.1.4.4). Catalysed by phospholipase D1/2: OCT59_019482, OCT59_025822.
  Phosphatidylcholine <=> Phosphatidate. Phosphatidylcholine + H2O <=> Phosphatidate + Choline (R01310, EC 3.1.4.4). Catalysed by phospholipase D1/2: OCT59_019482, OCT59_025822.
  Phosphatidylethanolamine <=> Phosphatidyl-N-methylethanolamine. S-Adenosyl-L-methionine + Phosphatidylethanolamine <=> S-Adenosyl-L-homocysteine + Phosphatidyl-N-methylethanolamine (R02056, EC 2.1.1.17). Catalysed by phosphatidylethanolamine N-methyltransferase: OCT59_024814.
  Phosphatidylserine <=> Phosphatidylethanolamine. Phosphatidylethanolamine + L-Serine <=> Phosphatidylserine + Ethanolamine (R07376, EC 2.7.8.29). Catalysed by phosphatidylserine synthase 2: OCT59_022756.
  sn-Glycerol 3-phosphate <=> 1-Acyl-sn-glycerol 3-phosphate. sn-Glycerol 3-phosphate + Acyl-CoA <=> 1-Acyl-sn-glycerol 3-phosphate + CoA (R00851, EC 2.3.1.15). Catalysed by glycerol-3-phosphate O-acyltransferase / dihydroxyacetone phosphate acyltransferase: OCT59_008827.
  2-Oxoadipate <=> Glutaryl-CoA. 2-Oxoadipate + CoA + NAD+ <=> Glutaryl-CoA + CO2 + NADH + H+ (R01933, EC 1.2.1.-). Catalysed by 2-oxoglutarate dehydrogenase E2 component (dihydrolipoamide succinyltransferase): OCT59_017460; 2-oxoadipate dehydrogenase E1 component: OCT59_002582.
  Cephalosporin C <=> (7R)-7-(5-Carboxy-5-oxopentanoyl)aminocephalosporinate. Cephalosporin C + H2O + Oxygen <=> (7R)-7-(5-Carboxy-5-oxopentanoyl)aminocephalosporinate + Ammonia + Hydrogen peroxide (R07400, EC 1.4.3.3). Catalysed by D-amino-acid oxidase: OCT59_003979.
  Propanoyl-CoA <=> (S)-Methylmalonyl-CoA. ATP + Propanoyl-CoA + HCO3- <=> ADP + Orthophosphate + (S)-Methylmalonyl-CoA (R01859, EC 6.4.1.3). Catalysed by propionyl-CoA carboxylase beta subunit: OCT59_011160.
  D-Glucose 1-phosphate <=> ADP-glucose. ADP-glucose + H2O <=> AMP + D-Glucose 1-phosphate (R00951, EC 3.6.1.21). Catalysed by ADP-sugar diphosphatase: OCT59_029513.
  D-Glucono-1,5-lactone 6-phosphate <=> 6-Phospho-D-gluconate. D-Glucono-1,5-lactone 6-phosphate + H2O <=> 6-Phospho-D-gluconate (R02035, EC 3.1.1.31). Catalysed by 6-phosphogluconolactonase: OCT59_019800.
  D-Glucose 6-phosphate <=> D-Glucose. ATP + D-Glucose <=> ADP + D-Glucose 6-phosphate (R00299, EC 2.7.1.1). Catalysed by hexokinase: OCT59_028286.
  Starch <=> Maltose + Dextrin. Starch <=> Dextrin + Maltose (R02112, EC 3.2.1.1). Catalysed by alpha-amylase: OCT59_004794.
  Maltodextrin <=> Maltose. Maltodextrin + H2O <=> Maltose (R11262, EC 3.2.1.1). Catalysed by alpha-amylase: OCT59_004794.
  alpha,alpha-Trehalose <=> D-Glucose. alpha,alpha-Trehalose + H2O <=> 2 D-Glucose (R00010, EC 3.2.1.28). Catalysed by alpha,alpha-trehalase: OCT59_027615.
  O-Succinyl-L-homoserine <=> Succinate + L-Cystathionine. O-Succinyl-L-homoserine + L-Cysteine <=> L-Cystathionine + Succinate (R03260, EC 2.5.1.48). Catalysed by cystathionine gamma-synthase: OCT59_018399.
  Succinate <=> Fumarate. Quinone + Succinate <=> Hydroquinone + Fumarate (R02164, EC 1.3.5.1). Catalysed by succinate dehydrogenase (ubiquinone) iron-sulfur subunit: OCT59_008211.
  L-Threonine <=> 2-Oxobutanoate. L-Threonine <=> 2-Oxobutanoate + Ammonia (R00996, EC 4.3.1.19). Catalysed by threonine dehydratase: OCT59_007356.
  AMP <=> ADP. ADP + H2O <=> AMP + Orthophosphate (R00122, EC 3.6.1.5). Catalysed by Golgi apyrase: OCT59_016705.
  AMP <=> IMP. AMP + H2O <=> IMP + Ammonia (R00181, EC 3.5.4.6). Catalysed by AMP deaminase: OCT59_018629.
  IMP <=> 1-(5'-Phosphoribosyl)-5-formamido-4-imidazolecarboxamide. IMP + H2O <=> 1-(5'-Phosphoribosyl)-5-formamido-4-imidazolecarboxamide (R01127, EC 3.5.4.10). Catalysed by phosphoribosylaminoimidazolecarboxamide formyltransferase / IMP cyclohydrolase: OCT59_005304.
  L-Asparagine <=> L-Aspartate. L-Asparagine + H2O <=> L-Aspartate + Ammonia (R00485, EC 3.5.1.1). Catalysed by L-asparaginase / beta-aspartyl-peptidase: OCT59_022406.
  L-Asparagine <=> L-Aspartate. ATP + L-Aspartate + L-Glutamine + H2O <=> AMP + Diphosphate + L-Asparagine + L-Glutamate (R00578, EC 6.3.5.4). Catalysed by asparagine synthase (glutamine-hydrolysing): OCT59_019776.
  5-Phosphoribosylamine <=> 5-Phospho-alpha-D-ribose 1-diphosphate. 5-Phosphoribosylamine + Diphosphate + L-Glutamate <=> L-Glutamine + 5-Phospho-alpha-D-ribose 1-diphosphate + H2O (R01072, EC 2.4.2.14). Catalysed by amidophosphoribosyltransferase: OCT59_007986.
  L-Leucine <=> 4-Methyl-2-oxopentanoate. L-Leucine + 2-Oxoglutarate <=> 4-Methyl-2-oxopentanoate + L-Glutamate (R01090, EC 2.6.1.42). Catalysed by branched-chain amino acid aminotransferase: OCT59_029754.
  Butanoyl-CoA <=> Crotonoyl-CoA. Butanoyl-CoA + FAD <=> FADH2 + Crotonoyl-CoA (R01175, EC 1.3.3.6). Catalysed by acyl-CoA oxidase: OCT59_020469.
  beta-D-Glucose <=> beta-D-Glucose 6-phosphate. ATP + beta-D-Glucose <=> ADP + beta-D-Glucose 6-phosphate (R01600, EC 2.7.1.1). Catalysed by hexokinase: OCT59_028286.
  alpha-D-Glucose <=> alpha-D-Glucose 6-phosphate. ATP + alpha-D-Glucose <=> ADP + alpha-D-Glucose 6-phosphate (R01786, EC 2.7.1.1). Catalysed by hexokinase: OCT59_028286.
  5'-Phosphoribosyl-N-formylglycinamide <=> 2-(Formamido)-N1-(5'-phosphoribosyl)acetamidine. ATP + 5'-Phosphoribosyl-N-formylglycinamide + L-Glutamine + H2O <=> ADP + Orthophosphate + 2-(Formamido)-N1-(5'-phosphoribosyl)acetamidine + L-Glutamate (R04463, EC 6.3.5.3). Catalysed by phosphoribosylformylglycinamidine synthase: OCT59_016783.
  1-(5'-Phosphoribosyl)-5-amino-4-imidazolecarboxamide <=> 1-(5'-Phosphoribosyl)-5-formamido-4-imidazolecarboxamide. 10-Formyltetrahydrofolate + 1-(5'-Phosphoribosyl)-5-amino-4-imidazolecarboxamide <=> Tetrahydrofolate + 1-(5'-Phosphoribosyl)-5-formamido-4-imidazolecarboxamide (R04560, EC 2.1.2.3). Catalysed by phosphoribosylaminoimidazolecarboxamide formyltransferase / IMP cyclohydrolase: OCT59_005304.
  Homoisocitrate <=> (Z)-But-1-ene-1,2,4-tricarboxylate. Homoisocitrate <=> (Z)-But-1-ene-1,2,4-tricarboxylate + H2O (R04371, EC 4.2.1.36). Catalysed by homoaconitate hydratase: OCT59_029567.
  1,7-Dimethylxanthine <=> 1,7-Dimethyluric acid. 1,7-Dimethylxanthine + Oxygen + H2O <=> 1,7-Dimethyluric acid + Hydrogen peroxide (R07977, EC 1.17.3.2). Catalysed by xanthine dehydrogenase/oxidase: OCT59_028362.
  Very-long-chain (3R)-3-hydroxyacyl-CoA <=> Very-long-chain 3-oxoacyl-CoA. Very-long-chain (3R)-3-hydroxyacyl-CoA + NADP+ <=> Very-long-chain 3-oxoacyl-CoA + NADPH + H+ (R10826, EC 1.1.1.330). Catalysed by 17beta-estradiol 17-dehydrogenase / very-long-chain 3-oxoacyl-CoA reductase: OCT59_007472.
  D-Fructose <=> D-Fructose 6-phosphate. ATP + D-Fructose <=> ADP + D-Fructose 6-phosphate (R00760, EC 2.7.1.1). Catalysed by hexokinase: OCT59_028286.
  UDP-glucose <=> alpha,alpha'-Trehalose 6-phosphate. UDP-glucose + alpha-D-Glucose 6-phosphate <=> UDP + alpha,alpha'-Trehalose 6-phosphate (R02737, EC 2.4.1.15). Catalysed by trehalose 6-phosphate synthase/phosphatase: OCT59_018328.
  alpha,alpha'-Trehalose 6-phosphate <=> alpha,alpha-Trehalose. alpha,alpha'-Trehalose 6-phosphate + H2O <=> alpha,alpha-Trehalose + Orthophosphate (R02778, EC 3.1.3.12). Catalysed by trehalose 6-phosphate synthase/phosphatase: OCT59_018328.
  (S)-3-Methyl-2-oxopentanoic acid + Enzyme N6-(lipoyl)lysine <=> [Dihydrolipoyllysine-residue (2-methylpropanoyl)transferase] S-(2-methylbutanoyl)dihydrolipoyllysine + CO2 (R04225, EC 1.2.4.4). Catalysed by 2-oxoisovalerate dehydrogenase E1 component subunit beta: OCT59_009246.

## Modules complete in this genome
  Valine/isoleucine biosynthesis, pyruvate => valine / 2-oxobutanoate => isoleucine (M00019)
  Tryptophan biosynthesis, chorismate => tryptophan (M00023)
  C10-C20 isoprenoid biosynthesis, non-plant eukaryotes (M00367)
  Glyoxylate cycle (M00012)
  C5 isoprenoid biosynthesis, mevalonate pathway (M00095)
  Heme biosynthesis, animals and fungi, glycine => heme (M00868)
